1307444.5 (emmamglass/PATHGENN): Exchange and demand reactions
Organism: Fusobacterium hwasookii ChDC F300
50 reactions.

Boundary reactions, extracellular, both ways: L-Tryptophan; Phosphate; Na+; L-Glutamate; Oxaloacetate; Pyridoxol; Orotate; PAN; L-Histidine; Citrulline; Mg; Ca2+; L-Valine; L-Tyrosine; Mn2+; L-Methionine; Thiamin; L-Leucine; Nicotinamide; L-Cysteine; L-Proline; Fe2+; Tetrathionate; Cl-; Co2+; Folate; Citrate; Riboflavin; L-Phenylalanine; BIOT; K+; D-Fructose; H2O; H+; Sulfite; methymenaquinol 7; D-fructose-6-phosphate; L-Alanine; L-Arginine; L-Asparagine; L-Aspartate; L-Glutamine; Glycine; L-Isoleucine; L-Lysine; L-Serine; L-Threonine; D-Glucose; CoproporphyrinogenIII.
Boundary reactions, cytosol, leaves the system: Biomass.